Cardiolipin Biosynthesis CL(16:1(9Z)/18:1(11Z)/16:1(9Z)/22:6(4Z,7Z,10Z,13Z,16Z,19Z)) (SMP0069092, PW070105)

Organism: Mus musculus
Category: Metabolic

Summary:
Cardiolipin (CL) is an important component of the inner mitochondrial membrane where it constitutes about 20% of the total lipid composition. It is essential for the optimal function of numerous enzymes that are involved in mitochondrial energy metabolism (Wikipedia). Cardiolipin biosynthesis occurs mainly in the mitochondria, but there also exists an alternative synthesis route for CDP-diacylglycerol that takes place in the endoplasmic reticulum. This second route may supplement this pathway. All membrane-localized enzymes are coloured dark green in the image. First, dihydroxyacetone phosphate (or glycerone phosphate) from glycolysis is used by the cytosolic enzyme glycerol-3-phosphate dehydrogenase [NAD(+)] to synthesize sn-glycerol 3-phosphate. Second, the mitochondrial outer membrane enzyme glycerol-3-phosphate acyltransferase esterifies an acyl-group to the sn-1 position of sn-glycerol 3-phosphate to form 1-acyl-sn-glycerol 3-phosphate (lysophosphatidic acid or LPA). Third, the enzyme 1-acyl-sn-glycerol-3-phosphate acyltransferase converts LPA into phosphatidic acid (PA or 1,2-diacyl-sn-glycerol 3-phosphate) by esterifying an acyl-group to the sn-2 position of the glycerol backbone. PA is then transferred to the inner mitochondrial membrane to continue cardiolipin synthesis. Fourth, magnesium-dependent phosphatidate cytidylyltransferase catalyzes the conversion of PA into CDP-diacylglycerol. Fifth, CDP-diacylglycerol--glycerol-3-phosphate 3-phosphatidyltransferase synthesizes phosphatidylglycerophosphate (PGP). Sixth, phosphatidylglycerophosphatase and protein-tyrosine phosphatase dephosphorylates PGP to form phosphatidylglycerol (PG). Last, cardiolipin synthase catalyzes the synthesis of cardiolipin by transferring a phosphatidyl group from a second CDP-diacylglycerol to PG. It requires a divalent metal cation cofactor.

Reactions and transport:
1. NADH + Dihydroxyacetone phosphate + Hydrogen Ion => NAD + Glycerol 3-phosphate; catalyst: Glycerol-3-phosphate dehydrogenase [NAD(+)], cytoplasmic (Gpd1)
2. Palmitoleyl-CoA + Glycerol 3-phosphate => Coenzyme A + LPA(16:1(9Z)/0:0); catalyst: Glycerol-3-phosphate acyltransferase 1, mitochondrial (Gpam)
3. LPA(16:1(9Z)/0:0) + cis-Vaccenoyl-CoA => Coenzyme A + PA(16:1(9Z)/18:1(11Z)); catalyst: 1-acyl-sn-glycerol-3-phosphate acyltransferase epsilon (Agpat5)
4. Transport: PA(16:1(9Z)/18:1(11Z)) [Mitochondrial Outer Membrane] => PA(16:1(9Z)/18:1(11Z)) [Mitochondrial Inner Membrane]
5. PA(16:1(9Z)/18:1(11Z)) + Cytidine triphosphate => CDP-DG(16:1(9Z)/18:1(11Z)) + Pyrophosphate; catalyst: Phosphatidate cytidylyltransferase 2 (Cds2); EC 2.7.7.41
6. CDP-DG(16:1(9Z)/18:1(11Z)) + Glycerol 3-phosphate => Cytidine monophosphate + PGP(16:1(9Z)/18:1(11Z)); catalyst: CDP-diacylglycerol--glycerol-3-phosphate 3-phosphatidyltransferase, mitochondrial (Pgs1); EC 2.7.8.5
7. Water + PGP(16:1(9Z)/18:1(11Z)) => PG(16:1(9Z)/18:1(11Z)) + Phosphate; catalyst: Phosphatidylglycerophosphatase and protein-tyrosine phosphatase 1 (Ptpmt1)
8. CDP-DG(16:1(9Z)/22:6(4Z,7Z,10Z,13Z,16Z,19Z)) + PG(16:1(9Z)/18:1(11Z)) => Cytidine monophosphate + CL(16:1(9Z)/18:1(11Z)/16:1(9Z)/22:6(4Z,7Z,10Z,13Z,16Z,19Z)); catalyst: Cardiolipin synthase (CMP-forming) (Crls1)

Linked pathways:
Glycolysis via Dihydroxyacetone phosphate

Proteins:
Glycerol-3-phosphate acyltransferase 1, mitochondrial (Gpam, Q61586); Phosphatidylglycerophosphatase and protein-tyrosine phosphatase 1 (Ptpmt1, Q66GT5); CDP-diacylglycerol--glycerol-3-phosphate 3-phosphatidyltransferase, mitochondrial (Pgs1, Q8BHF7); Phosphatidate cytidylyltransferase 2 (Cds2, Q99L43); 1-acyl-sn-glycerol-3-phosphate acyltransferase epsilon (Agpat5, Q9D1E8); Cardiolipin synthase (CMP-forming) (Crls1, Q80ZM8); Glycerol-3-phosphate dehydrogenase [NAD(+)], cytoplasmic (Gpd1, P13707)

Metabolites:
CDP-DG(16:1(9Z)/18:1(11Z)); CDP-DG(16:1(9Z)/22:6(4Z,7Z,10Z,13Z,16Z,19Z)); CL(16:1(9Z)/18:1(11Z)/16:1(9Z)/22:6(4Z,7Z,10Z,13Z,16Z,19Z)); Coenzyme A; Cytidine monophosphate; Cytidine triphosphate; Dihydroxyacetone phosphate; Glycerol 3-phosphate; Hydrogen Ion; LPA(16:1(9Z)/0:0); NAD; NADH; PA(16:1(9Z)/18:1(11Z)); PG(16:1(9Z)/18:1(11Z)); PGP(16:1(9Z)/18:1(11Z)); Palmitoleyl-CoA; Phosphate; Pyrophosphate; Water; cis-Vaccenoyl-CoA